Cardiolipin Biosynthesis CL(18:2(9Z,12Z)/20:4(5Z,8Z,11Z,14Z)/18:2(9Z,12Z)/20:5(5Z,8Z,11Z,14Z,17Z)) (PW301943)

Organism: Mus musculus
Category: Metabolic
Propagated by homology from PW219896

Reactions among these elements:
1. Dihydroxyacetone phosphate + NADH => Glycerol 3-phosphate + NAD; catalysed by Glycerol-3-phosphate dehydrogenase [NAD(+)], cytoplasmic (Gpd1)
2. Linoleoyl-CoA + Glycerol 3-phosphate => Coenzyme A + LysoPA(18:2(9Z,12Z)/0:0); catalysed by Glycerol-3-phosphate acyltransferase (Gpam), glycerol-3-phosphate acyltransferase
3. LysoPA(18:2(9Z,12Z)/0:0) + Arachidonyl-CoA => PA(18:2(9Z,12Z)/20:4(5Z,8Z,11Z,14Z)) + Coenzyme A; catalysed by 1-Acyl-sn-glycerol-3-phosphate acyltransferase epsilon (Agpat5)
4. Cytidine triphosphate + PA(18:2(9Z,12Z)/20:4(5Z,8Z,11Z,14Z)) => Pyrophosphate + CDP-DG(18:2(9Z,12Z)/20:4(5Z,8Z,11Z,14Z)); catalysed by Phosphatidate cytidylyltransferase 2 (Cds2)
5. CDP-DG(18:2(9Z,12Z)/20:4(5Z,8Z,11Z,14Z)) + Glycerol 3-phosphate => PGP(18:2(9Z,12Z)/20:4(5Z,8Z,11Z,14Z)) + Cytidine monophosphate; catalysed by CDP-diacylglycerol--glycerol-3-phosphate 3-phosphatidyltransferase, mitochondrial (Pgs1)

Proteins:
Glycerol-3-phosphate dehydrogenase [NAD(+)], cytoplasmic (Gpd1, P13707); Glycerol-3-phosphate dehydrogenase [NAD(+)], cytoplasmic (Gpd1, Q5DTS5); 1-Acyl-sn-glycerol-3-phosphate acyltransferase epsilon (Agpat5, Q9D1E8); 1-acyl-sn-glycerol-3-phosphate acyltransferase epsilon (Agpat5, Q8CGN6); Phosphatidate cytidylyltransferase 2 (Cds2, Q99L43); Phosphatidate cytidylyltransferase 2 (Cds2, Q6NSU1); CDP-diacylglycerol--glycerol-3-phosphate 3-phosphatidyltransferase, mitochondrial (Pgs1, Q8BHF7); CDP-diacylglycerol--glycerol-3-phosphate 3-phosphatidyltransferase, mitochondrial (Pgs1, Q8R4R7); Phosphatidylglycerophosphatase and protein-tyrosine phosphatase 1 (Ptpmt1, Q66GT5); Phosphatidylglycerophosphatase and protein-tyrosine phosphatase 1 (Ptpmt1, Q9D622); Glycerol-3-phosphate acyltransferase; Cardiolipin synthase

Genes in the diagram:
Gpam, Crls1

Metabolites:
Arachidonyl-CoA; CDP-DG(18:2(9Z,12Z)/20:4(5Z,8Z,11Z,14Z)); CDP-DG(18:2(9Z,12Z)/20:5(5Z,8Z,11Z,14Z,17Z)); Coenzyme A; Cytidine monophosphate; Cytidine triphosphate; Dihydroxyacetone phosphate; Glycerol 3-phosphate; Hydrogen Ion; Linoleoyl-CoA; LysoPA(18:2(9Z,12Z)/0:0); NAD; NADH; PA(18:2(9Z,12Z)/20:4(5Z,8Z,11Z,14Z)); PG(16:0/16:0); PGP(18:2(9Z,12Z)/20:4(5Z,8Z,11Z,14Z)); Phosphate; Pyrophosphate; Water

Summary:
Cardiolipin (CL) is an important component of the inner mitochondrial membrane where it constitutes about 20% of the total lipid composition. It is essential for the optimal function of numerous enzymes that are involved in mitochondrial energy metabolism (Wikipedia). Cardiolipin biosynthesis occurs mainly in the mitochondria, but there also exists an alternative synthesis route for CDP-diacylglycerol that takes place in the endoplasmic reticulum. This second route may supplement this pathway. All membrane-localized enzymes are coloured dark green in the image. First, dihydroxyacetone phosphate (or glycerone phosphate) from glycolysis is used by the cytosolic enzyme glycerol-3-phosphate dehydrogenase [NAD(+)] to synthesize sn-glycerol 3-phosphate. Second, the mitochondrial outer membrane enzyme glycerol-3-phosphate acyltransferase esterifies an acyl-group to the sn-1 position of sn-glycerol 3-phosphate to form 1-acyl-sn-glycerol 3-phosphate (lysophosphatidic acid or LPA). Third, the enzyme 1-acyl-sn-glycerol-3-phosphate acyltransferase converts LPA into phosphatidic acid (PA or 1,2-diacyl-sn-glycerol 3-phosphate) by esterifying an acyl-group to the sn-2 position of the glycerol backbone. PA is then transferred to the inner mitochondrial membrane to continue cardiolipin synthesis. Fourth, magnesium-dependent phosphatidate cytidylyltransferase catalyzes the conversion of PA into CDP-diacylglycerol. Fifth, CDP-diacylglycerol--glycerol-3-phosphate 3-phosphatidyltransferase synthesizes phosphatidylglycerophosphate (PGP). Sixth, phosphatidylglycerophosphatase and protein-tyrosine phosphatase dephosphorylates PGP to form phosphatidylglycerol (PG). Last, cardiolipin synthase catalyzes the synthesis of cardiolipin by transferring a phosphatidyl group from a second CDP-diacylglycerol to PG. It requires a divalent metal cation cofactor.